AGORA2 Terrisporobacter nov ERR2221319: Vitamin B12 metabolism
Organism: Terrisporobacter nov ERR2221319
23 reactions and 12 genes.

- Adenosyl cobyrinate diamide + 4 ATP + 4 L-glutamine + 4 Water => adenosyl-cobyric acid + 4 ADP + 4 L-glutamate + 4 proton + 4 hydrogenphosphate in the cytosol. adenosylcobyric acid synthase (glutamine-hydrolysing) (EC 6.3.5.10), encoded by ERR2221319.contigs.RAST.CDS.758.
- adenosyl-cobyric acid + 1-Aminopropan-2-ol + ATP => Adenosyl cobinamide + ADP + proton + hydrogenphosphate in the cytosol. adenosylcobinamide-phosphate synthase (EC 6.3.1.10), encoded by ERR2221319.contigs.RAST.CDS.760.
- Adenosyl cobinamide + ATP => Adenosyl cobinamide phosphate + ADP + proton in the cytosol. Adenosyl cobinamide kinase (EC 2.7.1.156), encoded by ERR2221319.contigs.RAST.CDS.1372.
- Adenosyl cobinamide phosphate + GTP + proton => Adenosine-GDP-cobinamide + Diphosphate in the cytosol. Adenosyl cobinamide phosphate guanyltransferase (EC 2.7.1.156), encoded by ERR2221319.contigs.RAST.CDS.1372.
- Adenosine-GDP-cobinamide + N1-(alpha-D-ribosyl)-5,6-dimethylbenzimidazole => Adenosylcobalamin + GMP + proton in the cytosol. Adenosylcobalamin 5-phosphate synthase (EC 3.1.3.73), encoded by ERR2221319.contigs.RAST.CDS.1373.
- Adenosyl cobinamide + GTP => Adenosyl cobinamide phosphate + GDP + proton in the cytosol. Adenosyl cobinamide kinase (GTP) (EC 2.7.1.156), encoded by ERR2221319.contigs.RAST.CDS.1372.
- ATP + Cobinamide + proton <=> Adenosyl cobinamide + triphosphate(5-) in the cytosol. Cobinamide adenyltransferase (EC 2.5.1.17), no gene assigned.
- adenosyl-cobyric acid + D-1-Aminopropan-2-ol O-phosphate + ATP => Adenosyl cobinamide phosphate + ADP + proton + hydrogenphosphate in the cytosol. adenosylcobinamide-phosphate synthase (EC 6.3.1.10), encoded by ERR2221319.contigs.RAST.CDS.760.
- cobalt-precorrin 8 <=> Cobyrinate in the cytosol. precorrin-8X methylmutase (EC 5.4.1.2), encoded by ERR2221319.contigs.RAST.CDS.763.
- 2 S-Adenosyl-L-methionine + Coproporphyrinogen III => 2 Carbon dioxide + 2 5-Deoxyadenosine + 2 L-methionine + Protoporphyrinogen IX in the cytosol. Oxygen Independent coproporphyrinogen-III oxidase (EC 1.3.99.22), no gene assigned.
- S-Adenosyl-L-methionine + Precorrin 3B => S-Adenosyl-L-homocysteine + 3 proton + Precorrin 4 in the cytosol. precorrin-3B C17-methyltransferase (EC 2.1.1.131), encoded by ERR2221319.contigs.RAST.CDS.769.
- S-Adenosyl-L-methionine + Precorrin 1 <=> S-Adenosyl-L-homocysteine + dihydrosirohydrochlorin in the cytosol. S adenosyl L methionine precorrin 1 C methyltransferase, encoded by ERR2221319.contigs.RAST.CDS.774.
- S-Adenosyl-L-methionine + Uroporphyrinogen III <=> S-Adenosyl-L-homocysteine + proton + Precorrin 1 in the cytosol. S adenosyl L methionine uroporphyrinogen III C methyltransferase, encoded by ERR2221319.contigs.RAST.CDS.774.
- S-Adenosyl-L-methionine + dihydrosirohydrochlorin => S-Adenosyl-L-homocysteine + proton + Precorrin 3 A in the cytosol. precorrin-2 C20-methyltransferase (EC 2.1.1.130), encoded by ERR2221319.contigs.RAST.CDS.772.
- S-Adenosyl-L-methionine + Precorrin 4 => S-Adenosyl-L-homocysteine + proton + Precorrin 5 in the cytosol. precorrin-4 C11-methyltransferase (EC 2.1.1.133), encoded by ERR2221319.contigs.RAST.CDS.767.
- proton + Precorrin 8 => Hydrogenobyrinate in the cytosol. precorrin-8X methylmutase (EC 5.4.1.2), encoded by ERR2221319.contigs.RAST.CDS.763.
- N1-(5-Phospho-alpha-D-ribosyl)-5,6-dimethylbenzimidazole + Water => hydrogenphosphate + N1-(alpha-D-ribosyl)-5,6-dimethylbenzimidazole in the cytosol. alpha-ribazole 5-phosphate phosphatase (EC 3.1.3.-), encoded by ERR2221319.contigs.RAST.CDS.1374.
- Co2+ + sirohydrochlorin => cobalt-precorrin 2 + proton in the cytosol. sirohydrochlorin cobaltochelatase, irreversible (EC 4.99.1.3), encoded by ERR2221319.contigs.RAST.CDS.771.
- S-Adenosyl-L-methionine + cobalt-precorrin 2 => S-Adenosyl-L-homocysteine + cobalt-precorrin 3 + proton in the cytosol. precorrin-2 C20-methyltransferase (EC 2.1.1.130), encoded by ERR2221319.contigs.RAST.CDS.772.
- S-Adenosyl-L-methionine + cobalt-precorrin 3 => S-Adenosyl-L-homocysteine + cobalt-precorrin 4 in the cytosol. precorrin-3B C17-methyltransferase (EC 2.1.1.131), encoded by ERR2221319.contigs.RAST.CDS.769.
- S-Adenosyl-L-methionine + cobalt-precorrin 4 => S-Adenosyl-L-homocysteine + cobalt-precorrin 5 + proton in the cytosol. precorrin-4 C11-methyltransferase (EC 2.1.1.133), encoded by ERR2221319.contigs.RAST.CDS.767.
- Fe2+ + sirohydrochlorin => 3 proton + Siroheme in the cytosol. sirohydrochlorin ferrochelatase (EC 2.1.1.107, 1.3.1.76, 4.99.1.4), encoded by ERR2221319.contigs.RAST.CDS.771.
- proton + L-Threonine O-3-phosphate => D-1-Aminopropan-2-ol O-phosphate + Carbon dioxide in the cytosol. threonine-phosphate decarboxylase (EC 4.1.1.81), encoded by ERR2221319.contigs.RAST.CDS.761.